Organism: Saccharomyces cerevisiae S288C
Source: YMDB

Reactions of these enzymes among the pathway's metabolites
1. PA(10:0/14:1(11Z)) + Hydrogen Ion + Cytidine triphosphate => Pyrophosphate + CDP-DG(10:0/14:1(11Z)); enzyme: Phosphatidate cytidylyltransferase (CDS1), Phosphatidate cytidylyltransferase, mitochondrial (TAM41)
2. CDP-DG(10:0/14:1(11Z)) + Glycerol 3-phosphate => PGP(16:0/16:0) + Hydrogen Ion + Cytidine monophosphate; enzyme: CDP-diacylglycerol--glycerol-3-phosphate 3-phosphatidyltransferase (PGS1)
3. PGP(16:0/16:0) + water => phosphate + PG(16:0/16:0); enzyme: Phosphatidylglycerophosphatase GEP4, mitochondrial (GEP4)
4. PG(16:0/16:0) + CDP-DG(16:1(9Z)/24:1(9Z)) => Cytidine monophosphate + Hydrogen Ion + CL(10:0/14:1(11Z)/16:1(9Z)/24:1(9Z)); enzyme: Cardiolipin synthase (CRD1)
5. CL(10:0/14:1(11Z)/16:1(9Z)/24:1(9Z)) => 1-MLCL(0:0/16:0/16:0/16:0); enzyme: Cld1p (N1P9W4)
6. 2-MLCL(16:0/16:0/16:0/0:0) => CL(10:0/14:1(11Z)/16:1(9Z)/24:1(9Z)); enzyme: Taz1p (N1NWI7)

Proteins
Probable 1-acyl-sn-glycerol-3-phosphate acyltransferase (SLC1, YDL052C, P33333); Glycerol-3-phosphate O-acyltransferase 1 (GPT1, YBL011W, P32784); Glycerol-3-phosphate O-acyltransferase 2 (GPT2, YKR067W, P36148); Lysophospholipid acyltransferase (ALE1, YOR175C, Q08548); CDP-diacylglycerol--glycerol-3-phosphate 3-phosphatidyltransferase (PGS1, YCL004W, P25578); Phosphatidate cytidylyltransferase (CDS1, YBR029C, P38221); Cardiolipin synthase (CRD1, YDL142C, Q07560); Lipase 5 (TGL5, YOR081C, Q12043); Lipase 4 (TGL4, YKR089C, P36165); Phosphatidylglycerophosphatase GEP4, mitochondrial (GEP4, YHR100C, P38812); Taz1p (N1NWI7); Cld1p (N1P9W4); Mitochondrial distribution and morphology protein 35 (MDM35, YKL053C-A, O60200); Mitochondrial distribution and morphology protein 10 (MDM10, YAL010C, P18409); Maintenance of mitochondrial morphology protein 1 (MMM1, YLL006W, P41800); Mitochondrial distribution and morphology protein 34 (MDM34, YGL219C, P53083); Phosphatidate cytidylyltransferase, mitochondrial (TAM41, YGR046W, P53230); Protein UPS1, mitochondrial (UPS1, YLR193C, Q05776); Lysophosphatidic acid:oleoyl-CoA acyltransferase 1 (LOA1, YPR139C, Q06508); Mitochondrial distribution and morphology protein 12 (MDM12, YOL009C, Q92328)

Metabolites
Coenzyme A; Glycerol 3-phosphate; Pyrophosphate; LPA(16:0/0:0); Cytidine triphosphate; Palmityl-CoA; Dihydroxyacetone phosphate; Cytidine monophosphate; NADPH; NADP; hexadec-2-enoyl-CoA; palmitoyl-CoA; hydron; water; phosphate; PA(16:0/16:1(9Z)); CL(10:0/14:1(11Z)/16:1(9Z)/24:1(9Z)); 1-MLCL(0:0/16:0/16:0/16:0); 2-MLCL(16:0/16:0/16:0/0:0); CDP-DG(10:0/14:1(11Z)); CDP-DG(16:1(9Z)/24:1(9Z)); PA(10:0/14:1(11Z)); PGP(16:0/16:0); PG(16:0/16:0); Glycerone phosphate

Pathway: Cardiolipin Biosynthesis CL(10:0/14:1(11Z)/16:1(9Z)/24:1(9Z)) (PW004364)